Reactions with no subsystem in an organism or community that the file does not name (part 4 of 6)
Subsystem of ectocyc_23_juillet_correct_with_REVERSE (sthiele/pyasp), a genome-scale metabolic model of an organism or community that the file does not name. It holds 1130 reactions.

reaction | equation | compartment | EC | gene rule | PMID
_2.4.1.36-RXN: 2.4.1.36-RXN | GDP-alpha-D-glucose: C16H23N5O16P2 + alpha-D-glucose 6-phosphate: C6H11O9P -> H+: H + GDP: C10H12N5O11P2 + trehalose 6-phosphate: C12H21O14P | CCO-CYTOSOL | - | - | -
RXN-9463_REVERSE | H+: H + GDP: C10H12N5O11P2 + an XLFG xylogulcan: -> an XLLG xylogulcan: + GDP-L-fucose: C16H23N5O15P2 | CCO-CYTOSOL | - | - | -
PPGPPSYN-RXN_REVERSE | diphosphate: HO7P2 + GDP: C10H12N5O11P2 + H+: H -> H2O: H2O + ppGpp: C10H12N5O17P4 | CCO-CYTOSOL | - | - | -
_3.1.3.16-RXN: 3.1.3.16-RXN | H2O: H2O + a phosphoprotein: <-> phosphate: HO4P + a protein: | CCO-CYTOSOL | - | - | -
ARGINYLTRANSFERASE-RXN: L-arginyl-tRNA:protein arginyltransferase | a protein: + L-arginyl-tRNAarg: <-> a [protein]-L-arginine: + tRNAarg: | CCO-CYTOSOL | - | - | -
ARGINYLTRANSFERASE-RXN_REVERSE | a [protein]-L-arginine: + tRNAarg: -> L-arginyl-tRNAarg: + a protein: | CCO-CYTOSOL | - | - | -
_3.4.21.92-RXN: 3.4.21.92-RXN | a protein: <-> a peptide: + a peptide: | CCO-CYTOSOL | - | - | -
GAMMA-GLUTAMYLTRANSFERASE-RXN: (5-L-glutamyl)-peptide:amino-acid 5-glutamyltransferase | a (5-L-glutamyl)-L-peptide: + a standard alpha amino acid: <-> a 5-L-glutamyl-L-amino acid: + a peptide: | CCO-CYTOSOL | - | - | -
_3.4.11.5-RXN: 3.4.11.5-RXN | a L-prolyl peptide: <-> a peptide: + L-proline: C5H9NO2 | CCO-CYTOSOL | - | - | -
_3.4.11.5-RXN_REVERSE: 3.4.11.5-RXN_REVERSE | a peptide: + L-proline: C5H9NO2 -> a L-prolyl peptide: | CCO-CYTOSOL | - | - | -
_3.4.11.18-RXN: 3.4.11.18-RXN | a protein with N-terminal methionine: <-> L-methionine: C5H11NO2S + a peptide: | CCO-CYTOSOL | - | - | -
HEMN-RXN_REVERSE | 2 L-methionine: C5H11NO2S + 2 5+-deoxyadenosine: C10H13N5O3 + 2 CO2: CO2 + protoporphyrinogen IX: C34H38N4O4 -> 2 S-adenosyl-L-methionine: C15H23N6O5S + coproporphyrinogen III: C36H40N4O8 | CCO-CYTOSOL | - | - | -
MMUM-RXN_REVERSE | 2 L-methionine: C5H11NO2S + H+: H -> L-homocysteine: C4H9NO2S + S-methyl-L-methionine: C6H14NO2S | CCO-CYTOSOL | - | - | -
_3.4.11.18-RXN_REVERSE: 3.4.11.18-RXN_REVERSE | a peptide: + L-methionine: C5H11NO2S -> a protein with N-terminal methionine: | CCO-CYTOSOL | - | - | -
_3.4.11.1-RXN: 3.4.11.1-RXN | a peptide: + H2O: H2O -> a standard alpha amino acid: + a peptide: | CCO-CYTOSOL | - | - | -
ORNITHINE--OXO-ACID-AMINOTRANSFERASE-RXN: L-ornithine 5-aminotransferase | L-ornithine: C5H13N2O2 + a 2-oxo carboxylate: <-> a standard alpha amino acid: + L-glutamate gamma-semialdehyde: C5H9NO3 | CCO-CYTOSOL | - | - | -
ORNITHINE--OXO-ACID-AMINOTRANSFERASE-RXN_REVERSE | L-glutamate gamma-semialdehyde: C5H9NO3 + a standard alpha amino acid: -> L-ornithine: C5H13N2O2 + a 2-oxo carboxylate: | CCO-CYTOSOL | - | - | -
S-2-HYDROXY-ACID-OXIDASE-RXN_REVERSE | H+: H + a 2-oxo carboxylate: + hydrogen peroxide: H2O2 -> oxygen: O2 + an (S)-2-hydroxyacid: | CCO-CYTOSOL | - | - | -
_3.4.11.9-RXN: 3.4.11.9-RXN | a protein-proline: <-> a protein-N-terminal-Proline: + a peptide: | CCO-CYTOSOL | - | - | -
CARBOXYPEPTIDASE-A-RXN: carboxypeptidase A | an amino acid within a protein: + H2O: H2O <-> an L-2-amino-acid: + a peptide: | CCO-CYTOSOL | - | - | -
CARBOXYPEPTIDASE-A-RXN_REVERSE | a peptide: + an L-2-amino-acid: -> H2O: H2O + an amino acid within a protein: | CCO-CYTOSOL | - | - | -
_5-NUCLEOTID-RXN: 5-NUCLEOTID-RXN | a ribonucleoside monophosphate: + H2O: H2O <-> a ribonucleoside: + phosphate: HO4P | CCO-CYTOSOL | - | - | -
PROTEIN-TYROSINE-PHOSPHATASE-RXN: PPT-phosphatase | a protein-L-tyrosine phosphate: + H2O: H2O <-> phosphate: HO4P + a [protein]-L-tyrosine: | CCO-CYTOSOL | - | - | -
ACYLPHOSPHATASE-RXN: 1,3-diphosphoglycerate phosphatase | H2O: H2O + an acyl phosphate: <-> phosphate: HO4P + a carboxylate: + H+: H | CCO-CYTOSOL | - | - | -
ALDEHYDE-OXIDASE-RXN_REVERSE | H+: H + a carboxylate: + hydrogen peroxide: H2O2 -> H2O: H2O + oxygen: O2 + an aldehyde: | CCO-CYTOSOL | - | - | -
PYRUVATE-DECARBOXYLASE-RXN_REVERSE | CO2: CO2 + an aldehyde: -> H+: H + a 2-oxo carboxylate: | CCO-CYTOSOL | - | - | -
_2.7.7.14-RXN: 2.7.7.14-RXN | H+: H + phosphoryl-ethanolamine: C2H7NO4P + CTP: C9H12N3O14P3 -> CDP-ethanolamine: C11H19N4O11P2 + diphosphate: HO7P2 | CCO-CYTOSOL | - | - | -
RXN-11368_REVERSE | diphosphate: HO7P2 + a 4-hydroxy-3-polyprenylbenzoate: -> 4-hydroxybenzoate: C7H5O3 + a polyisoprenyl diphosphate: | CCO-CYTOSOL | - | - | -
RXN-7226_REVERSE | diphosphate: HO7P2 + 2,3-dehydrokievitone: C20H17O6 -> dimethylallyl diphosphate: C5H9O7P2 + 2+-hydroxygenistein: C15H9O6 | CCO-CYTOSOL | - | - | -
IPPISOM-RXN_REVERSE | dimethylallyl diphosphate: C5H9O7P2 -> isopentenyl diphosphate: C5H9O7P2 | CCO-CYTOSOL | - | - | -
MRNA-GUANYLYLTRANSFERASE-RXN_REVERSE | diphosphate: HO7P2 + a G(5+)ppPur-mRNA: -> a (5+)ppPur-mRNA: + GTP: C10H12N5O14P3 + H+: H | CCO-CYTOSOL | - | - | -
_2.7.7.60-RXN: 2.7.7.60-RXN | H+: H + 2-C-methyl-D-erythritol-4-phosphate: C5H11O7P + CTP: C9H12N3O14P3 -> 4-(cytidine 5+-diphospho)-2-C-methyl-D-erythritol: C14H23N3O14P2 + diphosphate: HO7P2 | CCO-CYTOSOL | - | - | -
ATP-PYROPHOSPHATASE-RXN_REVERSE | diphosphate: HO7P2 + H+: H + AMP: C10H12N5O7P -> H2O: H2O + ATP: C10H12N5O13P3 | CCO-CYTOSOL | - | - | -
_3.1.3.62-RXN: 3.1.3.62-RXN | D-myo-inositol (1,3,4,5)-tetrakisphosphate: C6H8O18P4 + H2O: H2O -> D-myo-inositol (1,4,5)-trisphosphate: C6H9O15P3 + phosphate: HO4P | CCO-CYTOSOL | - | - | -
_3.1.3.56-RXN: 3.1.3.56-RXN | H2O: H2O + D-myo-inositol (1,4,5)-trisphosphate: C6H9O15P3 -> D-myo-inositol (1,4)-bisphosphate: C6H10O12P2 + phosphate: HO4P | CCO-CYTOSOL | - | - | -
_3.1.3.57-RXN: 3.1.3.57-RXN | D-myo-inositol (1,4)-bisphosphate: C6H10O12P2 + H2O: H2O -> phosphate: HO4P + 1D-myo-inositol (4)-monophosphate: C6H11O9P | CCO-CYTOSOL | - | - | -
DOLICHYLDIPHOSPHATASE-RXN | dolichyl diphosphate: C80H131O7P2 + H2O: H2O <-> a dolichyl phosphate: C80H131O4P + H+: H + phosphate: HO4P | CCO-CYTOSOL | - | - | -
DOLICHYLDIPHOSPHATASE-RXN_REVERSE | phosphate: HO4P + H+: H + a dolichyl phosphate: C80H131O4P -> dolichyl diphosphate: C80H131O7P2 + H2O: H2O | CCO-CYTOSOL | - | - | -
_2.4.1.119-RXN: 2.4.1.119-RXN | an oligosaccharide-diphosphodolichol: C168H278N2O77P2 + a [protein]-L-asparagine: <-> a glycoprotein with the oligosaccharide chain attached by N-glycosyl linkage to protein L-asparagine: + dolichyl diphosphate: C80H131O7P2 | CCO-CYTOSOL | - | - | -
_2.4.1.119-RXN_REVERSE: 2.4.1.119-RXN_REVERSE | dolichyl diphosphate: C80H131O7P2 + a glycoprotein with the oligosaccharide chain attached by N-glycosyl linkage to protein L-asparagine: -> a [protein]-L-asparagine: + an oligosaccharide-diphosphodolichol: C168H278N2O77P2 | CCO-CYTOSOL | - | - | -
_3.1.4.1-RXN: 3.1.4.1-RXN | an oligonucleotide: + H2O: H2O <-> an oligonucleotide: + a nucleoside monophosphate: | CCO-CYTOSOL | - | - | -
_3.1.26.4-RXN: 3.1.26.4-RXN | a RNA-DNA hybrid: <-> a DNA: + a nucleoside monophosphate: | CCO-CYTOSOL | - | - | -
_3.1.26.4-RXN_REVERSE: 3.1.26.4-RXN_REVERSE | a DNA: + a nucleoside monophosphate: -> a RNA-DNA hybrid: | CCO-CYTOSOL | - | - | -
_3.1.4.1-RXN_REVERSE: 3.1.4.1-RXN_REVERSE | an oligonucleotide: + a nucleoside monophosphate: -> H2O: H2O + an oligonucleotide: | CCO-CYTOSOL | - | - | -
SPHINGOMYELIN-PHOSPHODIESTERASE-RXN: neutral sphingomyelinase | a sphingomyelin: + H2O: H2O -> a ceramide: + phosphoryl-choline: C5H13NO4P + H+: H | CCO-CYTOSOL | - | - | -
RXN-1225_REVERSE | a digalactosyldiacylglycerol: + H+: H + UDP: C9H11N2O12P2 -> a monogalactosyldiacylglycerol: + UDP-D-galactose: C15H22N2O17P2 | CCO-CYTOSOL | - | - | -
UDPGLUCEPIM-RXN_REVERSE | UDP-D-galactose: C15H22N2O17P2 -> UDP-D-glucose: C15H22N2O17P2 | CCO-CYTOSOL | - | - | -
_13-BETA-GLUCAN-SYNTHASE-RXN: 13-BETA-GLUCAN-SYNTHASE-RXN | UDP-D-glucose: C15H22N2O17P2 + a 1,3-beta-D-glucan: -> a 1,3-beta-D-glucan: + UDP: C9H11N2O12P2 | CCO-CYTOSOL | - | - | -
UDPREDUCT-RXN_REVERSE | UDP: C9H11N2O12P2 + a reduced thioredoxin: -> H2O: H2O + an oxidized thioredoxin: + dUDP: C9H11N2O11P2 | CCO-CYTOSOL | - | - | -
_3.1.4.11-RXN: 3.1.4.11-RXN | a 1-phosphatidyl-1D-myo-inositol 4,5-bisphosphate: + H2O: H2O -> a 1,2-diacylglycerol: + D-myo-inositol (1,4,5)-trisphosphate: C6H9O15P3 + H+: H | CCO-CYTOSOL | - | - | -
RXN-37_REVERSE | 2 H+: H + 4-acetamidobutanoate: C6H10NO3 + NADH: C21H27N7O14P2 -> H2O: H2O + 4-acetamidobutanal: C6H11NO2 + NAD+: C21H26N7O14P2 | CCO-CYTOSOL | - | - | -
ARYLSULFAT-RXN: 4-methylumbelliferyl sulfatase | a phenol sulfate: + H2O: H2O <-> a phenol: + sulfate: O4S | CCO-CYTOSOL | - | - | -
ARYL-SULFOTRANSFERASE-RXN: 1-naphthol phenol sulfotransferase | phosphoadenosine-5+-phosphosulfate: C10H11N5O13P2S + a phenol: <-> adenosine 3+,5+-bisphosphate: C10H11N5O10P2 + an aryl sulfate: | CCO-CYTOSOL | - | - | -
ARYL-SULFOTRANSFERASE-RXN_REVERSE | an aryl sulfate: + adenosine 3+,5+-bisphosphate: C10H11N5O10P2 -> a phenol: + phosphoadenosine-5+-phosphosulfate: C10H11N5O13P2S | CCO-CYTOSOL | - | - | -
ARYLDIALKYLPHOSPHATASE-RXN: A-esterase | an aryl dialkyl phosphate: + H2O: H2O <-> a dialkyl phosphate: + a phenol: | CCO-CYTOSOL | - | - | -
ARYLSULFAT-RXN_REVERSE | a phenol: + sulfate: O4S -> a phenol sulfate: + H2O: H2O | CCO-CYTOSOL | - | - | -
_3.2.1.37-RXN: 3.2.1.37-RXN | a (1-4)-beta-D-xylan oligosaccharide: C20H34O17 + H2O: H2O -> beta-D-xylopyranose: C5H10O5 | CCO-CYTOSOL | - | - | -
MALTODEXGLUCOSID-RXN | a 1,4-alpha-D-glucan: + H2O: H2O <-> a 1,4-alpha-D-glucan: + alpha-D-glucose: C6H12O6 | CCO-CYTOSOL | - | - | -
_3.2.1.58-RXN: 3.2.1.58-RXN | a 1,3-beta-D-glucan: <-> alpha-D-glucose: C6H12O6 + a 1,3-beta-D-glucan: | CCO-CYTOSOL | - | - | -
_3.2.1.84-RXN: 3.2.1.84-RXN | a 1,3-alpha-D-glucan: <-> a 1,3-alpha-D-glucan: + alpha-D-glucose: C6H12O6 | CCO-CYTOSOL | - | - | -
RXN-2141_REVERSE | 2 alpha-D-glucose: C6H12O6 -> alpha-maltose: C12H22O11 + H2O: H2O | CCO-CYTOSOL | - | - | -
_3.2.1.8-RXN: 3.2.1.8-RXN | a (1-4)-beta-D-xylan: + H2O: H2O -> a (1-4)-beta-D-xylan oligosaccharide: C20H34O17 | CCO-CYTOSOL | - | - | -
_3.2.1.24-RXN: 3.2.1.24-RXN | an alpha-D-mannoside: + H2O: H2O <-> alpha-D-mannose: C6H12O6 + an organic molecule: | CCO-CYTOSOL | - | - | -
_3.2.1.24-RXN_REVERSE: 3.2.1.24-RXN_REVERSE | an organic molecule: + alpha-D-mannose: C6H12O6 -> an alpha-D-mannoside: + H2O: H2O | CCO-CYTOSOL | - | - | -
_3.2.1.113-RXN: 3.2.1.113-RXN | a (mannosyl)9-(N-acetylglucosaminyl)2: C70H118N2O56 + H2O: H2O <-> a (mannosyl)8-(N-acetylglucosaminyl)2: C64H108N2O51 + D-mannose: C6H12O6 | CCO-CYTOSOL | - | - | -
_3.2.1.113-RXN_REVERSE: 3.2.1.113-RXN_REVERSE | D-mannose: C6H12O6 + a (mannosyl)8-(N-acetylglucosaminyl)2: C64H108N2O51 -> H2O: H2O + a (mannosyl)9-(N-acetylglucosaminyl)2: C70H118N2O56 | CCO-CYTOSOL | - | - | -
_3.2.1.23-RXN: 3.2.1.23-RXN | a galactosylated galactose acceptor: + H2O: H2O <-> a non galactosylated galactose acceptor: + beta-D-galactose: C6H12O6 | CCO-CYTOSOL | - | - | -
RXN-12398_REVERSE | beta-D-galactose: C6H12O6 + XXXG xyloglucan oligosaccharide: C39H66O33 -> XXLG xyloglucan oligosaccharide: C45H76O38 + H2O: H2O | CCO-CYTOSOL | - | - | -
RXN-12088: alpha-D-galactosidase | an alpha-D-galactoside: + H2O: H2O <-> alpha-D-galactose: C6H12O6 + an organic molecule: | CCO-CYTOSOL | - | - | -
ALDOSE1EPIM-RXN_REVERSE | alpha-D-galactose: C6H12O6 -> beta-D-galactose: C6H12O6 | CCO-CYTOSOL | - | - | -
_3.2.1.23-RXN_REVERSE: 3.2.1.23-RXN_REVERSE | beta-D-galactose: C6H12O6 + a non galactosylated galactose acceptor: -> H2O: H2O + a galactosylated galactose acceptor: | CCO-CYTOSOL | - | - | -
_3.4.21.89-RXN: 3.4.21.89-RXN | a peptide with a leader sequence: + H2O: H2O <-> a peptide: + a leader sequence: | CCO-CYTOSOL | - | - | -
_3.4.21.89-RXN_REVERSE: 3.4.21.89-RXN_REVERSE | a peptide: + a leader sequence: -> H2O: H2O + a peptide with a leader sequence: | CCO-CYTOSOL | - | - | -
_3.5.1.52-RXN: 3.5.1.52-RXN | a [protein]-N4-(N-acetyl-D-glucosaminyl)-L-asparagine: + H2O: H2O <-> N-acetyl-beta-glucosaminylamine: C8H16N2O5 + a [protein]-L-aspartate: | CCO-CYTOSOL | - | - | -
_3.5.1.52-RXN_REVERSE: 3.5.1.52-RXN_REVERSE | N-acetyl-beta-glucosaminylamine: C8H16N2O5 + a [protein]-L-aspartate: -> H2O: H2O + a [protein]-N4-(N-acetyl-D-glucosaminyl)-L-asparagine: | CCO-CYTOSOL | - | - | -
_3.5.2.17-RXN: 3.5.2.17-RXN | 5-hydroxyisourate: C5H4N4O4 + H2O: H2O -> H+: H + 5-hydroxy-2-oxo-4-ureido-2,5-dihydro-1H imidazole-5-carboxylate: C5H5N4O5 | CCO-CYTOSOL | - | - | -
RXN-11555_REVERSE | H+: H + [dermatan]-4-O-sulfo-N-acetyl-D-galactosamine: + adenosine 3+,5+-bisphosphate: C10H11N5O10P2 -> [dermatan]-N-acetyl-D-galactosamine: + phosphoadenosine-5+-phosphosulfate: C10H11N5O13P2S | CCO-CYTOSOL | - | - | -
_1.8.4.8-RXN: 1.8.4.8-RXN | phosphoadenosine-5+-phosphosulfate: C10H11N5O13P2S + a reduced thioredoxin: -> adenosine 3+,5+-bisphosphate: C10H11N5O10P2 + sulfite: O3S + an oxidized thioredoxin: + 2 H+: H | CCO-CYTOSOL | - | - | -
MALATE-DEH-RXN_REVERSE | H+: H + NADH: C21H27N7O14P2 + oxaloacetate: C4H2O5 -> (S)-malate: C4H4O5 + NAD+: C21H26N7O14P2 | CCO-CYTOSOL | - | - | -
RXN-6002_REVERSE | NAD(P)H: + (S)-malate: C4H4O5 + 2 H+: H -> H2O: H2O + NAD(P)+: + D,L-malic semialdehyde: C4H5O4 | CCO-CYTOSOL | - | - | -
BETA-LACTAMASE-RXN: ampicillinase | H2O: H2O + a beta-lactam: <-> a substituted beta-amino acid: | CCO-CYTOSOL | - | - | -
BETA-LACTAMASE-RXN_REVERSE | a substituted beta-amino acid: -> H2O: H2O + a beta-lactam: | CCO-CYTOSOL | - | - | -
RXN-7838 | a (3R)-3-hydroxyacyl-CoA: <-> a cis-2-enoyl-CoA: + H2O: H2O | CCO-CYTOSOL | - | - | -
RXN-7838_REVERSE | H2O: H2O + a cis-2-enoyl-CoA: -> a (3R)-3-hydroxyacyl-CoA: | CCO-CYTOSOL | - | - | -
_3-DEHYDROQUINATE-DEHYDRATASE-RXN: 3-DEHYDROQUINATE-DEHYDRATASE-RXN | 3-dehydroquinate: C7H9O6 <-> H2O: H2O + 3-dehydroshikimate: C7H7O5 | CCO-CYTOSOL | - | - | -
RXN66-345_REVERSE | 2 H2O: H2O + an oxidized flavoprotein: + 19-oxoandrostenedione: C19H24O3 -> oxygen: O2 + 19-hydroxyandrostenedione: C19H26O3 + a reduced flavoprotein: | CCO-CYTOSOL | - | - | -
RXN66-344_REVERSE | H2O: H2O + 19-hydroxyandrostenedione: C19H26O3 + an oxidized flavoprotein: -> oxygen: O2 + androst-4-en-3,17-dione: C19H26O2 + a reduced flavoprotein: | CCO-CYTOSOL | - | - | -
RXN66-169_REVERSE | H2O: H2O + N+-hydroxymethyl-norcotinine: C10H12N2O2 + an oxidized flavoprotein: -> oxygen: O2 + cotinine: C10H12N2O + a reduced flavoprotein: | CCO-CYTOSOL | - | - | -
RXN66-62_REVERSE | H+: H + cotinine: C10H12N2O + hydrogen peroxide: H2O2 -> H2O: H2O + oxygen: O2 + nicotine-delta1+5+-iminium ion: C10H13N2 | CCO-CYTOSOL | - | - | -
RXN66-61_REVERSE | nicotine-delta1+5+-iminium ion: C10H13N2 + an oxidized flavoprotein: -> (S)-nicotine: C10H15N2 + a reduced flavoprotein: | CCO-CYTOSOL | - | - | -
SPONTPRO-RXN_REVERSE | H2O: H2O + H+: H + (S)-1-pyrroline-5-carboxylate: C5H6NO2 -> L-glutamate gamma-semialdehyde: C5H9NO3 | CCO-CYTOSOL | - | - | -
RXN0-6513_REVERSE | H2O: H2O + 2,3-dehydroadipyl-CoA: C27H37N7O19P3S -> 3-hydroxyadipyl-CoA: C27H39N7O20P3S | CCO-CYTOSOL | - | - | -
RXN66-346_REVERSE | H2O: H2O + formate: CHO2 + estrone: C18H22O2 + an oxidized flavoprotein: -> oxygen: O2 + a reduced flavoprotein: + 19-oxoandrostenedione: C19H24O3 | CCO-CYTOSOL | - | - | -
RXN-7908_REVERSE | H2O: H2O + dihydrobiopterin: C9H13N5O3 -> 4alpha-hydroxy-tetrahydrobiopterin: C9H15N5O4 | CCO-CYTOSOL | - | - | -
RXN-10697_REVERSE | H2O: H2O + OPC8-trans-2-enoyl-CoA: C39H58N7O18P3S -> OPC8-3-hydroxyacyl-CoA: C39H60N7O19P3S | CCO-CYTOSOL | - | - | -
_2PGADEHYDRAT-RXN_REVERSE: 2PGADEHYDRAT-RXN_REVERSE | H2O: H2O + phosphoenolpyruvate: C3H2O6P -> 2-phospho-D-glycerate: C3H4O7P | CCO-CYTOSOL | - | - | -
_3PGAREARR-RXN_REVERSE: 3PGAREARR-RXN_REVERSE | 2-phospho-D-glycerate: C3H4O7P -> 3-phospho-D-glycerate: C3H4O7P | CCO-CYTOSOL | - | - | -
RXN-11057_REVERSE | H2O: H2O + N-acetyl-serotonin: C12H14N2O2 + formaldehyde: CH2O + an oxidized flavoprotein: -> oxygen: O2 + a reduced flavoprotein: + melatonin: C13H16N2O2 | CCO-CYTOSOL | - | - | -
RXN66-170_REVERSE | norcotinine: C9H10N2O + H2O: H2O + an oxidized flavoprotein: -> N+-hydroxymethyl-norcotinine: C10H12N2O2 + oxygen: O2 + a reduced flavoprotein: | CCO-CYTOSOL | - | - | -
RXN66-13_REVERSE | H2O: H2O + formate: CHO2 + NADP+: C21H25N7O17P3 + 4,4-dimethyl-5-alpha-cholesta-8,14-dien-3-beta-ol: C29H48O -> 4,4-dimethyl-14alpha-formyl-5alpha-cholesta-8-en-3beta-ol: C30H50O2 + oxygen: O2 + NADPH: C21H26N7O17P3 | CCO-CYTOSOL | - | - | -
RXN66-12_REVERSE | 4,4-dimethyl-14alpha-formyl-5alpha-cholesta-8-en-3beta-ol: C30H50O2 + 2 H2O: H2O + NADP+: C21H25N7O17P3 -> oxygen: O2 + 4,4-dimethyl-14alpha-hydroxymethyl-5alpha-cholesta-8-en-3beta-ol: C30H52O2 + H+: H + NADPH: C21H26N7O17P3 | CCO-CYTOSOL | - | - | -
RXN-9524_REVERSE | H+: H + a 3-oxo-octanoyl-[acp]: + NADPH: C21H26N7O17P3 -> an (R)-3-hydroxyoctanoyl-[acp]: + NADP+: C21H25N7O17P3 | CCO-CYTOSOL | - | - | -
RXN1G-469_REVERSE | NADP+: C21H25N7O17P3 + a (R)-3-hydroxybehenoyl-[acp]: -> NADPH: C21H26N7O17P3 + a 3-oxo-behenoyl-[acp]: | CCO-CYTOSOL | - | - | -
RXN-9518_REVERSE | H+: H + a 3-oxo-hexanoyl-[acp]: + NADPH: C21H26N7O17P3 -> NADP+: C21H25N7O17P3 + an (R)-3-hydroxyhexanoyl-[acp]: | CCO-CYTOSOL | - | - | -
RXN-11480_REVERSE | a 3-hydroxypimelyl-[acp] methyl ester: + NADP+: C21H25N7O17P3 -> a 3-oxo-pimelyl-[acp] methyl ester: + H+: H + NADPH: C21H26N7O17P3 | CCO-CYTOSOL | - | - | -
TROPINE-DEHYDROGENASE-RXN_REVERSE | H+: H + tropinone: C8H14NO + NADPH: C21H26N7O17P3 -> NADP+: C21H25N7O17P3 + tropine: C8H16NO | CCO-CYTOSOL | - | - | -
RXN-7835_REVERSE | a trans-3-enoyl-CoA: + H+: H + NADP+: C21H25N7O17P3 -> NADPH: C21H26N7O17P3 + a 2-trans-4-cis-dienoyl-CoA: | CCO-CYTOSOL | - | - | -
L-XYLULOSE-REDUCTASE-RXN_REVERSE | L-xylulose: C5H10O5 + H+: H + NADPH: C21H26N7O17P3 -> NADP+: C21H25N7O17P3 + D-xylitol: C5H12O5 | CCO-CYTOSOL | - | - | -
RXN1G-262_REVERSE | a cis,cis-delta7,19-3-hydroxyC38:2-[acp]: + NADP+: C21H25N7O17P3 -> a cis,cis-delta7,19-3-oxo-C38:2-[acp]: + NADPH: C21H26N7O17P3 | CCO-CYTOSOL | - | - | -
RXN-9633_REVERSE | a 3-oxo-stearoyl-[acp]: + H+: H + NADPH: C21H26N7O17P3 -> a (R)-3-hydroxystearoyl-[acp]: + NADP+: C21H25N7O17P3 | CCO-CYTOSOL | - | - | -
RXN1G-951_REVERSE | a cis,cis-delta19,31-3-hydroxyC50:2-[acp]: + NADP+: C21H25N7O17P3 -> a cis,cis-delta19,31-3-oxo-C50:2-[acp]: + NADPH: C21H26N7O17P3 | CCO-CYTOSOL | - | - | -
TRANSENOYLCOARED-RXN_REVERSE | H+: H + NADPH: C21H26N7O17P3 + a trans-2-enoyl-CoA: -> NADP+: C21H25N7O17P3 + a 2,3,4-saturated fatty acyl CoA: | CCO-CYTOSOL | - | - | -
_1.14.13.8-RXN_REVERSE: 1.14.13.8-RXN_REVERSE | H2O: H2O + NADP+: C21H25N7O17P3 + nn-dimethylaniline-n-oxide: C8H11NO -> oxygen: O2 + H+: H + N,N-dimethylaniline: C8H11N + NADPH: C21H26N7O17P3 | CCO-CYTOSOL | - | - | -
RIBOFLAVINSYNREDUC-RXN_REVERSE | H+: H + 5-amino-6-(5-phospho-D-ribosylamino)uracil: C9H13N4O9P + NADPH: C21H26N7O17P3 -> NADP+: C21H25N7O17P3 + 5-amino-6-(5-phospho-D-ribitylamino)uracil: C9H15N4O9P | CCO-CYTOSOL | - | - | -
RXN1G-409_REVERSE | a cis,cis-delta19,37-3-hydroxy-C56:2-[acp]: + NADP+: C21H25N7O17P3 -> NADPH: C21H26N7O17P3 + a cis,cis-delta19,37-3-oxo-C56:2-[acp]: | CCO-CYTOSOL | - | - | -
RXN-9552_REVERSE | H+: H + NADPH: C21H26N7O17P3 + a 3-oxo-petroslinoyl-[acp]: -> a (R)-3-hydroxypetroselinoyl-[acp]: + NADP+: C21H25N7O17P3 | CCO-CYTOSOL | - | - | -
RXN1G-260_REVERSE | a cis-delta13-3-hydroxyC32:1-[acp]: + NADP+: C21H25N7O17P3 -> a cis-delta13-3-oxo-C32:1-[acp]: + NADPH: C21H26N7O17P3 | CCO-CYTOSOL | - | - | -
RXN0-6555_REVERSE | NADPH: C21H26N7O17P3 + 2 Fe3+: Fe -> 2 Fe2+: Fe + H+: H + NADP+: C21H25N7O17P3 | CCO-CYTOSOL | - | - | -
RXN1G-203_REVERSE | a cis,cis-delta13,25-3-hydroxyC44:2-[acp]: + NADP+: C21H25N7O17P3 -> a cis,cis-delta13,25-3-oxo-C44:2-[acp]: + NADPH: C21H26N7O17P3 | CCO-CYTOSOL | - | - | -
DIENOYLCOAREDUCT-RXN_REVERSE | H+: H + trans-delta2, cis-delta4-decadienoyl-CoA: C31H46N7O17P3S + NADPH: C21H26N7O17P3 -> trans-delta2-decenoyl-CoA: C31H48N7O17P3S + NADP+: C21H25N7O17P3 | CCO-CYTOSOL | - | - | -
RXN1G-1053_REVERSE | a cis-delta19-3-hydroxyC38:1-[acp]: + NADP+: C21H25N7O17P3 -> NADPH: C21H26N7O17P3 + a cis-delta19-3-oxo-C38:1-[acp]: | CCO-CYTOSOL | - | - | -
RXN-12645_REVERSE | H+: H + 3-dehydrosphinganine: C18H38NO2 + NADPH: C21H26N7O17P3 -> L-threo-sphinganine: C18H40NO2 + NADP+: C21H25N7O17P3 | CCO-CYTOSOL | - | - | -
RXN1G-252_REVERSE | NADP+: C21H25N7O17P3 + a cis,cis-delta9,21-3-hydroxyC40:2-[acp]: -> a cis,cis-delta9,21-3-oxo-C40:2-[acp]: + NADPH: C21H26N7O17P3 | CCO-CYTOSOL | - | - | -
RXN-9536_REVERSE | H+: H + a 3-oxo-myristoyl-[acp]: + NADPH: C21H26N7O17P3 -> NADP+: C21H25N7O17P3 + an (3R)-3-hydroxymyristoyl-[acp]: | CCO-CYTOSOL | - | - | -
_1.6.1.2-RXN_REVERSE: 1.6.1.2-RXN_REVERSE | NADP+: C21H25N7O17P3 + NADH: C21H27N7O14P2 -> NADPH: C21H26N7O17P3 + NAD+: C21H26N7O14P2 | CCO-CYTOSOL | - | - | -
GLUTDEHYD-RXN_REVERSE | 2 H+: H + NADPH: C21H26N7O17P3 + 2-oxoglutarate: C5H4O5 + ammonia: H3N -> H2O: H2O + NADP+: C21H25N7O17P3 + L-glutamate: C5H8NO4 | CCO-CYTOSOL | - | - | -
BRANCHED-CHAINAMINOTRANSFERILEU-RXN_REVERSE | 2-keto-3-methyl-valerate: C6H9O3 + L-glutamate: C5H8NO4 -> L-isoleucine: C6H13NO2 + 2-oxoglutarate: C5H4O5 | CCO-CYTOSOL | - | - | -
HISTAMINOTRANS-RXN_REVERSE | L-histidinol-phosphate: C6H11N3O4P + 2-oxoglutarate: C5H4O5 -> L-glutamate: C5H8NO4 + imidazole acetol-phosphate: C6H7N2O5P | CCO-CYTOSOL | - | - | -
RXN-11737_REVERSE | 3-sulfopyruvate: C3H2O6S + L-glutamate: C5H8NO4 -> (R)-cysteate: C3H6NO5S + 2-oxoglutarate: C5H4O5 | CCO-CYTOSOL | - | - | -
PABASYN-RXN_REVERSE | L-glutamate: C5H8NO4 + 4-amino-4-deoxychorismate: C10H10NO5 -> chorismate: C10H8O6 + L-glutamine: C5H10N2O3 | CCO-CYTOSOL | - | - | -
CHORISMATE-SYNTHASE-RXN_REVERSE | phosphate: HO4P + chorismate: C10H8O6 -> 5-enolpyruvyl-shikimate-3-phosphate: C10H9O10P | CCO-CYTOSOL | - | - | -
_2.5.1.19-RXN_REVERSE: 2.5.1.19-RXN_REVERSE | 5-enolpyruvyl-shikimate-3-phosphate: C10H9O10P + phosphate: HO4P -> phosphoenolpyruvate: C3H2O6P + shikimate-3-phosphate: C7H8O8P | CCO-CYTOSOL | - | - | -
PEPCARBOX-RXN_REVERSE | bicarbonate: CHO3 + phosphoenolpyruvate: C3H2O6P -> phosphate: HO4P + oxaloacetate: C4H2O5 | CCO-CYTOSOL | - | - | -
PYRUVATE-CARBOXYLASE-RXN_REVERSE | phosphate: HO4P + ADP: C10H12N5O10P2 + H+: H + oxaloacetate: C4H2O5 -> bicarbonate: CHO3 + pyruvate: C3H3O3 + ATP: C10H12N5O13P3 | CCO-CYTOSOL | - | - | -
RXN-11212_REVERSE | bicarbonate: CHO3 + H+: H + propanoyl-CoA: C24H36N7O17P3S + NADH: C21H27N7O14P2 -> H2O: H2O + coenzyme A: C21H32N7O16P3S + NAD+: C21H26N7O14P2 + (S)-methylmalonate-semialdehyde: C4H5O3 | CCO-CYTOSOL | - | - | -
RXN-9632_REVERSE | a 3-oxo-stearoyl-[acp]: + coenzyme A: C21H32N7O16P3S + CO2: CO2 -> a palmitoyl-[acp]: + malonyl-CoA: C24H33N7O19P3S | CCO-CYTOSOL | - | - | -
RXN-9650_REVERSE | a 3-oxo-octanoyl-[acp]: + coenzyme A: C21H32N7O16P3S + CO2: CO2 -> a hexanoyl-[acp]: + H+: H + malonyl-CoA: C24H33N7O19P3S | CCO-CYTOSOL | - | - | -
RXN-9658_REVERSE | H+: H + a trans hex-2-enoyl-[acp]: + NADH: C21H27N7O14P2 -> a hexanoyl-[acp]: + NAD+: C21H26N7O14P2 | CCO-CYTOSOL | - | - | -
SUCCGLUALDDEHYD-RXN_REVERSE | N2-succinylglutamate: C9H10NO7 + 2 H+: H + NADH: C21H27N7O14P2 -> H2O: H2O + N2-succinyl-L-glutamate 5-semialdehyde: C9H11NO6 + NAD+: C21H26N7O14P2 | CCO-CYTOSOL | - | - | -
RXN66-181_REVERSE | H2O: H2O + hydroxybupropion: C13H19NO2Cl + an oxidized flavoprotein: -> oxygen: O2 + a reduced flavoprotein: + bupropion: C13H19NOCl | CCO-CYTOSOL | - | - | -
RXN-11085_REVERSE | phenoxy radical VI: C15H12O6 + H2O: H2O -> hydrogen peroxide: H2O2 + phenoxy radical VIII: C15H12O5 | CCO-CYTOSOL | - | - | -
RXN-10707_REVERSE | OPC4-trans-2-enoyl-CoA: C35H50N7O18P3S + hydrogen peroxide: H2O2 -> OPC4-CoA: C35H52N7O18P3S + oxygen: O2 | CCO-CYTOSOL | - | - | -
RXN-969_REVERSE | glyoxylate: C2HO3 + hydrogen peroxide: H2O2 -> glycolate: C2H3O3 + oxygen: O2 | CCO-CYTOSOL | - | - | -
GPH-RXN_REVERSE | glycolate: C2H3O3 + phosphate: HO4P -> 2-phosphoglycolate: C2H2O6P + H2O: H2O | CCO-CYTOSOL | - | - | -
HOMOACONITATE-HYDRATASE-RXN_REVERSE | H2O: H2O + cis-homoaconitate: C7H5O6 -> homoisocitrate: C7H7O7 | CCO-CYTOSOL | - | - | -
MYO-INOSITOL-OXYGENASE-RXN_REVERSE | H2O: H2O + H+: H + D-glucuronate: C6H9O7 -> oxygen: O2 + myo-inositol: C6H12O6 | CCO-CYTOSOL | - | - | -
RXN-10954_REVERSE | phosphate: HO4P + myo-inositol: C6H12O6 -> H2O: H2O + 1D-myo-inositol (6)-monophosphate: C6H11O9P | CCO-CYTOSOL | - | - | -
_3-DEHYDROQUINATE-DEHYDRATASE-RXN_REVERSE: 3-DEHYDROQUINATE-DEHYDRATASE-RXN_REVERSE | H2O: H2O + 3-dehydroshikimate: C7H7O5 -> 3-dehydroquinate: C7H9O6 | CCO-CYTOSOL | - | - | -
RXN-11667_REVERSE | crotonyl-CoA: C25H36N7O17P3S + H2O: H2O -> (S)-3-hydroxybutanoyl-CoA: C25H38N7O18P3S | CCO-CYTOSOL | - | - | -
PREPHENATEDEHYDRAT-RXN_REVERSE | H2O: H2O + keto-phenylpyruvate: C9H7O3 + CO2: CO2 -> H+: H + prephenate: C10H8O6 | CCO-CYTOSOL | - | - | -
CHORISMATEMUT-RXN_REVERSE | prephenate: C10H8O6 -> chorismate: C10H8O6 | CCO-CYTOSOL | - | - | -
RXN-10711_REVERSE | methanol: CH4O + indole-3-acetate: C10H8NO2 + H+: H -> H2O: H2O + methyl indole-3-acetate: C11H11NO2 | CCO-CYTOSOL | - | - | -
RXN66-348_REVERSE | 2 H2O: H2O + 19-oxo-testosterone: C19H26O3 + an oxidized flavoprotein: -> 19-hydroxytestosterone: C19H28O3 + oxygen: O2 + a reduced flavoprotein: | CCO-CYTOSOL | - | - | -
RXN66-347_REVERSE | 19-hydroxytestosterone: C19H28O3 + H2O: H2O + an oxidized flavoprotein: -> oxygen: O2 + testosterone: C19H28O2 + a reduced flavoprotein: | CCO-CYTOSOL | - | - | -
RXN66-161_REVERSE | H2O: H2O + an oxidized flavoprotein: + trans-3+-hydroxycotinine: C10H12N2O2 -> oxygen: O2 + cotinine: C10H12N2O + a reduced flavoprotein: | CCO-CYTOSOL | - | - | -
KYNURENINE-3-MONOOXYGENASE-RXN_REVERSE | H2O: H2O + 3-hydroxy-L-kynurenine: C10H12N2O4 + NADP+: C21H25N7O17P3 -> oxygen: O2 + H+: H + kynurenine: C10H12N2O3 + NADPH: C21H26N7O17P3 | CCO-CYTOSOL | - | - | -
RXN-9556_REVERSE | H+: H + a 3-oxo-cis-vaccenoyl-[acp]: + NADPH: C21H26N7O17P3 -> NADP+: C21H25N7O17P3 + a (R)-3-hydroxy-cis-vaccenoyl-[acp]: | CCO-CYTOSOL | - | - | -
RXN1G-717_REVERSE | a cis,cis-delta17,29-3-hydroxyC48:2-[acp]: + NADP+: C21H25N7O17P3 -> a cis,cis-delta17,29-3-oxo-C48:2-[acp]: + NADPH: C21H26N7O17P3 | CCO-CYTOSOL | - | - | -
TROPINONE-REDUCTASE-RXN_REVERSE | H+: H + tropinone: C8H14NO + NADPH: C21H26N7O17P3 -> NADP+: C21H25N7O17P3 + pseudotropine: C8H16NO | CCO-CYTOSOL | - | - | -
RXN-11476_REVERSE | a 3-hydroxyglutaryl-[acp] methyl ester: + NADP+: C21H25N7O17P3 -> a 3-oxo-glutaryl-[acp] methyl ester: + H+: H + NADPH: C21H26N7O17P3 | CCO-CYTOSOL | - | - | -
_2-DEHYDROPANTOATE-REDUCT-RXN_REVERSE: 2-DEHYDROPANTOATE-REDUCT-RXN_REVERSE | H+: H + 2-dehydropantoate: C6H9O4 + NADPH: C21H26N7O17P3 -> NADP+: C21H25N7O17P3 + (R)-pantoate: C6H11O4 | CCO-CYTOSOL | - | - | -
RXN1G-637_REVERSE | NADP+: C21H25N7O17P3 + a cis,cis-delta11,23-3-hydroxyC42:2-[acp]: -> a cis,cis-delta11,23-3-oxo-C42:2-[acp]: + NADPH: C21H26N7O17P3 | CCO-CYTOSOL | - | - | -
RXN1G-364_REVERSE | a cis-delta7-3-hydroxyC26:1-[acp]: + NADP+: C21H25N7O17P3 -> a cis-delta7-3-oxo-C26:1-[acp]: + NADPH: C21H26N7O17P3 | CCO-CYTOSOL | - | - | -
RXN1G-306_REVERSE | a cis-delta7-3-oxo-C26:1-[acp]: + CO2: CO2 + a holo-[acyl-carrier-protein] synthase: -> a cis-delta5-C24:1-[acp]: + a malonyl-[acp]: | CCO-CYTOSOL | - | - | -
RXN1G-384_REVERSE | NADP+: C21H25N7O17P3 + a cis,cis-delta7,25-3-hydroxyC44:2-[acp]: -> a cis,cis-delta7,25-3-oxo-C44:2-[acp]: + NADPH: C21H26N7O17P3 | CCO-CYTOSOL | - | - | -
RXN1G-287_REVERSE | a cis-delta21-3-hydroxyC40:1-[acp]: + NADP+: C21H25N7O17P3 -> a cis-delta21-3-oxo-C40:1-[acp]: + NADPH: C21H26N7O17P3 | CCO-CYTOSOL | - | - | -
RXN1G-132_REVERSE | CO2: CO2 + a holo-[acyl-carrier-protein] synthase: + a cis-delta21-3-oxo-C40:1-[acp]: -> a malonyl-[acp]: + a cis-delta19-C38:1-[acp]: | CCO-CYTOSOL | - | - | -
RXN-10659_REVERSE | NADP+: C21H25N7O17P3 + a 3-hydroxy cis delta9-hexadecenoyl-[acp]: -> H+: H + a 3-oxo-cis-delta9-hexadecenoyl-[acp]: + NADPH: C21H26N7O17P3 | CCO-CYTOSOL | - | - | -
MYO-INOSITOL-2-DEHYDROGENASE-RXN_REVERSE | 2-keto-myo-inositol: C6H10O6 + H+: H + NADH: C21H27N7O14P2 -> myo-inositol: C6H12O6 + NAD+: C21H26N7O14P2 | CCO-CYTOSOL | - | - | -
RXN-10949_REVERSE | phosphate: HO4P + myo-inositol: C6H12O6 -> H2O: H2O + a myo-inositol monophosphate: | CCO-CYTOSOL | - | - | -
NAPHTHOATE-SYN-RXN_REVERSE | H2O: H2O + 1,4-dihydroxy-2-naphthoyl-CoA: C32H38N7O19P3S -> H+: H + 4-(2+-carboxyphenyl)-4-oxobutyryl-CoA: C32H39N7O20P3S | CCO-CYTOSOL | - | - | -
RXN1G-4355_REVERSE | 2-carboxyl-cerotoyl-CoA: C48H81N7O19P3S + H+: H -> CO2: CO2 + cerotoyl-CoA: C47H82N7O17P3S | CCO-CYTOSOL | - | - | -
RXN1G-218_REVERSE | a cis-delta9-3-oxo-C28:1-[acp]: + CO2: CO2 + a holo-[acyl-carrier-protein] synthase: -> a malonyl-[acp]: + a cis-delta7-C26:1-[acp]: | CCO-CYTOSOL | - | - | -
_2.3.1.179-RXN_REVERSE: 2.3.1.179-RXN_REVERSE | a holo-[acp]: + a 3-oxo-cis-vaccenoyl-[acp]: + CO2: CO2 -> a malonyl-[acp]: + a palmitoleoyl-[acp]: | CCO-CYTOSOL | - | - | -
RXN1G-26_REVERSE | a cis-delta5-3-oxo-C24:1-[acp]: + CO2: CO2 + a holo-[acyl-carrier-protein] synthase: -> a malonyl-[acp]: + a cis-docos-3-enoyl-[acp]: | CCO-CYTOSOL | - | - | -
RXN-10658_REVERSE | a holo-[acp]: + a 3-oxo-cis-delta9-hexadecenoyl-[acp]: + CO2: CO2 -> a malonyl-[acp]: + a cis-delta7-tetradecenoyl-[acp]: | CCO-CYTOSOL | - | - | -
RXN1G-840_REVERSE | CO2: CO2 + a holo-[acyl-carrier-protein] synthase: + a cis-delta17-3-oxo-C36:1-[acp]: -> a malonyl-[acp]: + a cis-delta15-C34:1-[acp]: | CCO-CYTOSOL | - | - | -
RXN1G-324_REVERSE | CO2: CO2 + a holo-[acyl-carrier-protein] synthase: + a cis-delta15-3-oxo-C34:1-[acp]: -> a malonyl-[acp]: + a cis-delta13-C32:1-[acp]: | CCO-CYTOSOL | - | - | -
RXN-10642_REVERSE | 4 H+: H + coproporphyrinogen I: C36H40N4O8 + 4 CO2: CO2 -> uroporphyrinogen-I: C40H44N4O16 | CCO-CYTOSOL | - | - | -
RXN1G-1003_REVERSE | CO2: CO2 + a holo-[acyl-carrier-protein] synthase: + a cis-delta19-3-oxo-C38:1-[acp]: -> a malonyl-[acp]: + a cis-delta17-C36:1-[acp]: | CCO-CYTOSOL | - | - | -
RXN-9516_REVERSE | a holo-[acp]: + a 3-oxo-hexanoyl-[acp]: + CO2: CO2 -> a malonyl-[acp]: + a butyryl-[acp]: | CCO-CYTOSOL | - | - | -
RXN-9539_REVERSE | a holo-[acp]: + CO2: CO2 + a 3-oxo-palmitoyl-[acp]: -> a malonyl-[acp]: + a myristoyl-[acp]: | CCO-CYTOSOL | - | - | -
_1.1.1.39-RXN_REVERSE: 1.1.1.39-RXN_REVERSE | pyruvate: C3H3O3 + CO2: CO2 + NADH: C21H27N7O14P2 -> (S)-malate: C4H4O5 + NAD+: C21H26N7O14P2 | CCO-CYTOSOL | - | - | -
RXN1G-236_REVERSE | a cis-delta13-3-oxo-C32:1-[acp]: + CO2: CO2 + a holo-[acyl-carrier-protein] synthase: -> a malonyl-[acp]: + a cis-delta11-C30:1-[acp]: | CCO-CYTOSOL | - | - | -
RXN-115_REVERSE | succinate: C4H4O4 + gibberellin A8: C19H23O7 + CO2: CO2 -> oxygen: O2 + gibberellin A1: C19H23O6 + 2-oxoglutarate: C5H4O5 | CCO-CYTOSOL | - | - | -
MALONYL-COA-DECARBOXYLASE-RXN_REVERSE | acetyl-CoA: C23H34N7O17P3S + CO2: CO2 -> H+: H + malonyl-CoA: C24H33N7O19P3S | CCO-CYTOSOL | - | - | -
APIGNAR-RXN_REVERSE | H+: H + (2S)-naringenin: C15H11O5 -> naringenin chalcone: C15H12O5 | CCO-CYTOSOL | - | - | -
RXN-10614_REVERSE | H+: H + thyroxine sulfate: C15H10NO7SI4 + adenosine 3+,5+-bisphosphate: C10H11N5O10P2 -> phosphoadenosine-5+-phosphosulfate: C10H11N5O13P2S + L-thyroxine: C15H11NO4I4 | CCO-CYTOSOL | - | - | -
GALACTOSYLCERAMIDE-SULFOTRANSFERASE-RXN: 3'-phosphoadenosine-5'-phosphosulfate-cerebroside sulfotransferase | a cerebroside: + phosphoadenosine-5+-phosphosulfate: C10H11N5O13P2S <-> adenosine 3+,5+-bisphosphate: C10H11N5O10P2 + a cerebroside 3-sulfate: | CCO-CYTOSOL | - | - | -
GALACTOSYLCERAMIDE-SULFOTRANSFERASE-RXN_REVERSE | a cerebroside 3-sulfate: + adenosine 3+,5+-bisphosphate: C10H11N5O10P2 -> a cerebroside: + phosphoadenosine-5+-phosphosulfate: C10H11N5O13P2S | CCO-CYTOSOL | - | - | -
RXN-11058_REVERSE | 6-sulfatoxymelatonin: C13H16N2O6S + adenosine 3+,5+-bisphosphate: C10H11N5O10P2 -> phosphoadenosine-5+-phosphosulfate: C10H11N5O13P2S + 6-hydroxymelatonin: C13H16N2O3 | CCO-CYTOSOL | - | - | -
RXN-11056_REVERSE | H2O: H2O + 6-hydroxymelatonin: C13H16N2O3 + an oxidized flavoprotein: -> oxygen: O2 + a reduced flavoprotein: + melatonin: C13H16N2O2 | CCO-CYTOSOL | - | - | -
RXN-11059_REVERSE | N-acetyl-serotonin sulfate: C12H14N2O5S + adenosine 3+,5+-bisphosphate: C10H11N5O10P2 -> N-acetyl-serotonin: C12H14N2O2 + phosphoadenosine-5+-phosphosulfate: C10H11N5O13P2S | CCO-CYTOSOL | - | - | -
RXN6666-9_REVERSE | H+: H + dopamine 3-O-sulfate: C8H11NO5S + adenosine 3+,5+-bisphosphate: C10H11N5O10P2 -> dopamine: C8H12NO2 + phosphoadenosine-5+-phosphosulfate: C10H11N5O13P2S | CCO-CYTOSOL | - | - | -
RXN-10615_REVERSE | triiodothyronine sulfate: C15H11NO7SI3 + H+: H + adenosine 3+,5+-bisphosphate: C10H11N5O10P2 -> phosphoadenosine-5+-phosphosulfate: C10H11N5O13P2S + 3,5,3+-triiodo-L-thyronine: C15H12NO4I3 | CCO-CYTOSOL | - | - | -